One subsystem of 1316408.3 (emmamglass/PATHGENN), a genome-scale metabolic model of Streptococcus sp. HSISM1: 13 reactions and 19 genes.
The model file names no subsystems; reactions are grouped by the subsystem or pathway that their identifiers have in BiGG, VMH, KEGG or MetaCyc, so a group may be only a fragment of its pathway.
Gene identifiers with a prefix, such as scp:HMPREF0833_11941, appear to be sequence matches in KEGG and can belong to other species.

reaction | equation | compartment | EC | gene rule | PMID
Aspartate Kinase | L-Aspartate + ATP <-> 4-Phospho-L-aspartate + ADP | cytosol | 2.7.2.4 | scp:HMPREF0833_11941 | -
Aspartate-Semialdehyde Dehydrogenase | NADPH + H+ + 4-Phospho-L-aspartate <-> L-Aspartate4-semialdehyde + NADP + Phosphate | cytosol | 1.2.1.11 | scf:Spaf_1077 or kci:CKCE_0405 or spn:SP_1013 | -
Homoserine Dehydrogenase | NAD + L-Homoserine <-> NADH + H+ + L-Aspartate4-semialdehyde | cytosol | 1.1.1.3 | scp:HMPREF0833_10718 | -
Homoserine Dehydrogenase | NADP + L-Homoserine <-> NADPH + H+ + L-Aspartate4-semialdehyde | cytosol | 1.1.1.3 | scp:HMPREF0833_10718 | -
R09800 | Ectoine + H2O <-> (2S)-2-acetamido-4-aminobutanoate | cytosol | 3.5.4.44 | nbg:DV706_10725 or palg:HFP57_02005 | -
L-O-Phosphoserine phosphohydrolase | phosphoserine + H2O -> Phosphate + L-Serine | cytosol | 3.1.3.3 | scp:HMPREF0833_10838 or obj:EIO64_02585 | -
Tryptophan Synthase | L-Serine + Indoleglycerol phosphate <-> H2O + L-Tryptophan + Glyceraldehyde3-phosphate | cytosol | 4.2.1.20 | scf:Spaf_0110 or scp:HMPREF0833_10050 or scp:HMPREF0833_11580 | -
L-Serine Ammonia-Lyase | L-Serine -> NH3 + Pyruvate | cytosol | 4.2.1.13, 4.3.1.17, 4.3.1.19 | scp:HMPREF0833_11919 or scf:Spaf_2088 or scp:HMPREF0833_11454 | -
5,10-Methylenetetrahydrofolate:glycine hydroxymethyltransferase | L-Serine + Tetrahydrofolate <-> H2O + Glycine + 5-10-Methylenetetrahydrofolate | cytosol | 2.1.2.1 | scp:HMPREF0833_10492 | -
ATP:L-homoserine O-phosphotransferase | ATP + L-Homoserine -> O-Phospho-L-homoserine + ADP + H+ | cytosol | 2.7.1.39 | scf:Spaf_1283 | -
O-Phospho-L-homoserine phospho-lyase (adding water) | H2O + O-Phospho-L-homoserine -> Phosphate + L-Threonine | cytosol | 4.2.3.1, 4.2.99.2 | scf:Spaf_0100 | -
L-serine dehydratase | L-Threonine -> NH3 + 2-Oxobutyrate | cytosol | 4.3.1.19 | scp:HMPREF0833_11919 | -
dihydrolipoylprotein:NAD+ oxidoreductase | Dihydrolipolprotein + NAD <-> Lipoylprotein + NADH + H+ | cytosol | 1.8.1.4 | stra:ATM98_02440 | -

Subsystem: Glycine, serine and threonine metabolism